Organism: Campylobacter coli JV20
Category: Metabolite Pathway / Metabolic
Propagated by homology from SMP0000903

## Summary
The degradation of galactose, also known as Leloir pathway, requires 3 main enzymes once Beta-D-galactose has been converted to galactose through an Aldose-1-epimerase. These are: galactokinase , galactose-1-phosphate uridylyltransferase and UDP-glucose 4-epimerase. Beta-D-galactose can be uptaken from the environment through a galactose proton symporter. It can also be produced by lactose degradation involving a lactose permease to uptake lactose from the environment and a beta-galactosidase to turn lactose into Beta-D-galactose. Galactose is degraded through the following process: Beta-D-galactose is introduced into the cytoplasm through a galactose proton symporter, or it can be synthesized from an alpha lactose that is introduced into the cytoplasm through a lactose permease. Alpha lactose interacts with water through a beta-galactosidase resulting in a beta-D-glucose and beta-D-galactose. Beta-D-galactose is isomerized into D-galactose. D-Galactose undergoes phosphorylation through a galactokinase, hence producing galactose 1 phosphate. On the other side of the pathway, a gluose-1-phosphate (product of the interaction of alpha-D-glucose 6-phosphate with a phosphoglucomutase resulting in a alpha-D-glucose-1-phosphate, an isomer of Glucose 1-phosphate, or an isomer of Beta-D-glucose 1-phosphate) interacts with UTP and a hydrogen ion in order to produce a uridine diphosphate glucose. This is followed by the interaction of galactose-1-phosphate with an established amount of uridine diphosphate glucose through a galactose-1-phosphate uridylyltransferase, which in turn output a glucose-1-phosphate and a uridine diphosphate galactose. The glucose -1-phosphate is transformed into a uridine diphosphate glucose through UTP--glucose-1-phosphate uridylyltransferase. The product, uridine diphosphate glucose, can undergo a reversible reaction in which it can be turned into uridine diphosphategalactose through an UDP-glucose 4-epimerase, and so the cycle can keep going as long as more lactose or galactose is imported into the cell.

Pathway: Galactose Degradation/Leloir Pathway (SMP0429519)